One subsystem of Parageobacillus_toebii_MAG_01_testmultiplegenomes (TheMEMOLab/SalmonMicrobialGenomeAtlas_SMGA), a genome-scale metabolic model of Parageobacillus toebii: 3 reactions and 4 genes.
The model file names no subsystems; reactions are grouped by the subsystem or pathway that their identifiers have in BiGG, VMH, KEGG or MetaCyc, so a group may be only a fragment of its pathway.

1. glutamate racemase, EC 5.1.1.3
   L-Glutamate ⇌ D-Glutamate  (cytosol)
   Genes: Parageobacillus_toebii_MAG_01__testmultiplegenomes.RAST.CDS.391

2. UDP N acetylmuramoyl L alanine D glutamate ligaseADP forming, EC 6.3.2.9
   ATP + D-Glutamate + UDP-N-acetylmuramoyl-L-alanine → H+ + ADP + Phosphate + UDP-N-acetylmuramoyl-L-alanyl-D-glutamate  (cytosol)
   Genes: Parageobacillus_toebii_MAG_01__testmultiplegenomes.RAST.CDS.1637

3. UDP N acetylmuramate L alanine ligase ADP forming, EC 6.3.2.8
   ATP + L-Alanine + UDP-N-acetylmuramate → H+ + ADP + Phosphate + UDP-N-acetylmuramoyl-L-alanine  (cytosol)
   Genes: Parageobacillus_toebii_MAG_01__testmultiplegenomes.RAST.CDS.2220 or Parageobacillus_toebii_MAG_01__testmultiplegenomes.RAST.CDS.29

Genes: Parageobacillus_toebii_MAG_01__testmultiplegenomes.RAST.CDS.391, Parageobacillus_toebii_MAG_01__testmultiplegenomes.RAST.CDS.1637, Parageobacillus_toebii_MAG_01__testmultiplegenomes.RAST.CDS.2220, Parageobacillus_toebii_MAG_01__testmultiplegenomes.RAST.CDS.29

Subsystem: D-Glutamine and D-glutamate metabolism